EMBL GEMs bacterium endosymbiont of Pedicinus badii PRUG: Transport, extracellular
Organism: bacterium endosymbiont of Pedicinus badii PRUG
16 reactions and 7 genes.
The model file names no subsystems; reactions are grouped by the subsystem or pathway that their identifiers have in BiGG, VMH, KEGG or MetaCyc, so a group may be only a fragment of its pathway.

1. Acetaldehyde reversible transport
   Acetaldehyde [extracellular space] ⇌ Acetaldehyde [cytosol]
   Genes: none (spontaneous)

2. N-acetyl-D-mannosamine transport via PTS
   Phosphoenolpyruvate [cytosol] + N-Acetyl-D-mannosamine [extracellular space] → N-Acetyl-D-mannosamine 6-phosphate [cytosol] + Pyruvate [cytosol]
   Genes: WP_080872417.1 and WP_080872419.1 and WP_080872421.1 and WP_080872530.1 and WP_080872532.1

3. ARGtiDF
   L-Arginine [extracellular space] ⇌ L-Arginine [cytosol]

4. Benzoate transport (diffusion)
   Benzoate [extracellular space] ⇌ Benzoate [cytosol]
   Genes: none (spontaneous)

5. CO2 transporter via diffusion
   CO2 [extracellular space] ⇌ CO2 [cytosol]
   Genes: none (spontaneous)

6. Ethanolamine transport via diffusion  extracellular
   Ethanolamine [extracellular space] ⇌ Ethanolamine [cytosol]

7. Fructose transport via PEP:Pyr PTS (f6p generating)
   Phosphoenolpyruvate [cytosol] + D-Fructose [extracellular space] → D-Fructose 6-phosphate [cytosol] + Pyruvate [cytosol]
   Genes: WP_080872417.1 and WP_080872419.1 and WP_080872421.1 and WP_080872530.1 and WP_080872532.1

8. H2O transport via diffusion
   H2O [extracellular space] ⇌ H2O [cytosol]
   Genes: none (spontaneous)

9. H2St
   Hydrogen sulfide [extracellular space] ⇌ Hydrogen sulfide [cytosol]
   Genes: none (spontaneous)

10. Hypoxanthine transport
   Hypoxanthine [extracellular space] ⇌ Hypoxanthine [cytosol]

11. Sodium proton antiporter  HNA is 11
   Sodium [cytosol] + H+ [extracellular space] → H+ [cytosol] + Sodium [extracellular space]
   Genes: WP_080872402.1

12. Ammonia reversible transport
   Ammonium [extracellular space] ⇌ Ammonium [cytosol]
   Genes: none (spontaneous)

13. NO transport (diffusion)
   Nitric oxide [extracellular space] ⇌ Nitric oxide [cytosol]

14. O2 transport  diffusion
   O2 [extracellular space] ⇌ O2 [cytosol]
   Genes: none (spontaneous)

15. Phosphate reversible transport via symport
   H+ [extracellular space] + Phosphate [extracellular space] ⇌ H+ [cytosol] + Phosphate [cytosol]
   Genes: WP_080872899.1

16. Succinate transport via proton symport
   H+ [extracellular space] + Succinate [extracellular space] ⇌ H+ [cytosol] + Succinate [cytosol]

Genes: WP_080872417.1, WP_080872419.1, WP_080872421.1, WP_080872530.1, WP_080872532.1, WP_080872402.1, WP_080872899.1